Alanine, aspartate and glutamate metabolism in an organism or community that the file does not name
Subsystem of Model Exported from COBRA Toolbox (emilpaulitz/PCM), a genome-scale metabolic model of an organism or community that the file does not name. It holds 39 reactions and 17 genes.

- adenylo-succinate + 1.83415 prot_G00377 => Adenosine 5-monophosphate + Fumarate in the chloroplast. N6-(1,2-dicarboxyethyl)AMP AMP-lyase (fumarate-forming) (EC 4.3.2.2), encoded by ATJea_1G41430. Rhea 16853, 16854; KEGG R01083; MetaNetX MNXR190613.
- L-Arginine + 2 H+, proton + Fumarate + 0.00456598 prot_G01330 => N-(L-Arginino)succinate in the chloroplast. 2-(Nomega-L-arginino)succinate arginine-lyase (fumarate-forming) (reversible) (EC 4.3.2.1), encoded by ATJea_5G19300. Rhea 24020, 24021; KEGG R01086; MetaNetX MNXR138059.
- N-(L-Arginino)succinate + 0.00456598 prot_G01330 => L-Arginine + 2 H+, proton + Fumarate in the chloroplast. 2-(Nomega-L-arginino)succinate arginine-lyase (fumarate-forming) (EC 4.3.2.1), encoded by ATJea_5G19300. Rhea 24020, 24021; KEGG R01086; MetaNetX MNXR138059.
- Nicotinamide adenine dinucleotide - reduced + alpha-Ketoglutarate, 2-Oxoglutarate + Glutamine + H+, proton + 0.801115 prot_G01313 => 2 Glutamate + Nicotinamide adenine dinucleotide in the chloroplast. L-glutamate:NAD+ oxidoreductase (transaminating) (EC 1.4.1.14), encoded by ATJea_5G52320. Rhea 13753, 13754; KEGG R00093; MetaNetX MNXR100289.
- H2O, water + Glutamate + Nicotinamide adenine dinucleotide + 0.414779 prot_Q9LV03 => Nicotinamide adenine dinucleotide - reduced + alpha-Ketoglutarate, 2-Oxoglutarate + H+, proton + Ammonia in the chloroplast. L-glutamate:NAD+ oxidoreductase (deaminating) (EC 1.4.1.14, 1.4.1.2, 1.4.1.3), encoded by At5g53460. Rhea 15133, 15134; KEGG R00243; MetaNetX MNXR144972. Imported from aragem model, gpr from Uniprot
- Nicotinamide adenine dinucleotide phosphate - reduced + alpha-Ketoglutarate, 2-Oxoglutarate + Glutamine + H+, proton + 1.33838 prot_G01313 => Nicotinamide adenine dinucleotide phosphate + 2 Glutamate in the chloroplast. L-glutamate:NADP+ oxidoreductase (transaminating) (EC 1.4.1.13), encoded by ATJea_5G52320. Rhea 15501, 15502; KEGG R00114; MetaNetX MNXR100291.
- H2O, water + Nicotinamide adenine dinucleotide phosphate + Glutamate + 0.448082 prot_standard => Nicotinamide adenine dinucleotide phosphate - reduced + alpha-Ketoglutarate, 2-Oxoglutarate + H+, proton + Ammonia in the chloroplast. L-glutamate:NADP+ oxidoreductase (deaminating) (EC 1.4.1.13, 1.4.1.3, 1.4.1.4), no gene assigned. Rhea 11612, 11613; KEGG R00248; MetaNetX MNXR100086. Imported from aragem model, gpr from Uniprot
- Nicotinamide adenine dinucleotide - reduced + alpha-Ketoglutarate, 2-Oxoglutarate + H+, proton + Ammonia + 0.168154 prot_Q9LV03 => H2O, water + Glutamate + Nicotinamide adenine dinucleotide in the chloroplast. L-glutamate:NAD+ oxidoreductase (deaminating) (reversible) (EC 1.4.1.14, 1.4.1.2, 1.4.1.3), encoded by At5g53460. Rhea 15133, 15134; KEGG R00243; MetaNetX MNXR144972. Imported from aragem model, gpr from Uniprot
- H2O, water + 2 Adenosine 5-triphosphate + CO2, carbon dioxide + Ammonia + 6.30003 prot_Q42601 => 2 Adenosine 5-diphosphate + Orthophosphate + 3 H+, proton + Carbamoyl phosphate in the chloroplast. carbon-dioxide:ammonia ligase (ADP-forming,carbamate-phosphorylating) (EC 6.3.4.16), encoded by At1g29900. KEGG R00149; MetaNetX MNXR96884. Imported from aragem model, gpr from Uniprot
- Nicotinamide adenine dinucleotide phosphate - reduced + alpha-Ketoglutarate, 2-Oxoglutarate + H+, proton + Ammonia + 0.448082 prot_standard => H2O, water + Nicotinamide adenine dinucleotide phosphate + Glutamate in the chloroplast. L-glutamate:NADP+ oxidoreductase (deaminating) (reversible) (EC 1.4.1.13, 1.4.1.3, 1.4.1.4), no gene assigned. Rhea 11612, 11613; KEGG R00248; MetaNetX MNXR100086. Imported from aragem model, gpr from Uniprot
- H2O, water + Glutamine + 2.95353 prot_G00587 => Glutamate + Ammonia in the chloroplast. L-glutamine amidohydrolase (EC 1.4.7.1, 2.6.1.85, 6.3.4.2, 6.3.5.5), encoded by ATJea_2G28100. Rhea 15889, 15890; KEGG R00256; MetaNetX MNXR100030.
- Glutamate + H+, proton + 0.448082 prot_standard => 4-Aminobutanoate + CO2, carbon dioxide in the chloroplast. L-glutamate 1-carboxy-lyase (4-aminobutanoate-forming) (EC 4.1.1.15), no gene assigned. Rhea 17785, 17786; KEGG R00261; MetaNetX MNXR95942. Evidence and GPR from Uniprot or BRENDA
- alpha-Ketoglutarate, 2-Oxoglutarate + H+, proton + 4-Aminobutanoate + 0.448082 prot_standard => Glutamate + Succinate semialdehyde in the chloroplast. 4-aminobutanoate:2-oxoglutarate aminotransferase (EC 2.6.1.19), no gene assigned. Rhea 23352, 23353; KEGG R01648; MetaNetX MNXR95186. Evidence and GPR from Uniprot or BRENDA
- Glutamate + Oxaloacetate + 0.0205236 prot_G00540 => alpha-Ketoglutarate, 2-Oxoglutarate + Aspartate in the chloroplast. L-Aspartate:2-oxoglutarate aminotransferase (reversible) (EC 2.6.1.1), encoded by ATJea_2G21950. Rhea 21824, 21825; KEGG R00355; MetaNetX MNXR192556.
- alpha-Ketoglutarate, 2-Oxoglutarate + Aspartate + 0.0205236 prot_G00540 => Glutamate + Oxaloacetate in the chloroplast. L-Aspartate:2-oxoglutarate aminotransferase (EC 2.6.1.1), encoded by ATJea_2G21950. Rhea 21824, 21825; KEGG R00355; MetaNetX MNXR192556.
- Glutamate + Oxaloacetate + 0.0206185 prot_G00962 => alpha-Ketoglutarate, 2-Oxoglutarate + Aspartate in the chloroplast. L-Aspartate:2-oxoglutarate aminotransferase (reversible) (EC 2.6.1.1), encoded by ATJea_4G38860. Rhea 21824, 21825; KEGG R00355; MetaNetX MNXR192556.
- alpha-Ketoglutarate, 2-Oxoglutarate + Aspartate + 0.0206185 prot_G00962 => Glutamate + Oxaloacetate in the chloroplast. L-Aspartate:2-oxoglutarate aminotransferase (EC 2.6.1.1), encoded by ATJea_4G38860. Rhea 21824, 21825; KEGG R00355; MetaNetX MNXR192556.
- Diphosphate, Pyrophosphate + Glutamate + 5-phospho-beta-D-ribosylaminium + 0.00688849 prot_G00511 => H2O, water + Glutamine + 5-Phosphoribosyl 1-pyrophosphate in the chloroplast. 5-phosphoribosylamine:diphosphate phospho-alpha-D-ribosyltransferase (glutamate-amidating) (EC 2.4.2.14), encoded by ATJea_2G16670. Rhea 14905, 14906; KEGG R01072; MetaNetX MNXR188137.
- H2O, water + Glutamine + 5.08203 prot_G00578 => Glutamate + Ammonia in the chloroplast. L-glutamine amidohydrolase (EC 1.4.7.1, 2.6.1.85, 6.3.4.2, 6.3.5.5), encoded by ATJea_2G40170. Rhea 15889, 15890; KEGG R00256; MetaNetX MNXR100030.
- Diphosphate, Pyrophosphate + Glutamate + 5-phospho-beta-D-ribosylaminium + 0.00676335 prot_G01182 => H2O, water + Glutamine + 5-Phosphoribosyl 1-pyrophosphate in the chloroplast. 5-phosphoribosylamine:diphosphate phospho-alpha-D-ribosyltransferase (glutamate-amidating) (EC 2.4.2.14), encoded by ATJea_4G41760. Rhea 14905, 14906; KEGG R01072; MetaNetX MNXR188137.
- H2O, water + Glutamine + 5.05549 prot_G01334 => Glutamate + Ammonia in the chloroplast. L-glutamine amidohydrolase (EC 1.4.7.1, 2.6.1.85, 6.3.4.2, 6.3.5.5), encoded by ATJea_5G13080. Rhea 15889, 15890; KEGG R00256; MetaNetX MNXR100030.
- Diphosphate, Pyrophosphate + Glutamate + 5-phospho-beta-D-ribosylaminium + 0.00647583 prot_G01155 => H2O, water + Glutamine + 5-Phosphoribosyl 1-pyrophosphate in the chloroplast. 5-phosphoribosylamine:diphosphate phospho-alpha-D-ribosyltransferase (glutamate-amidating) (EC 2.4.2.14), encoded by ATJea_4G45750. Rhea 14905, 14906; KEGG R01072; MetaNetX MNXR188137.
- H2O, water + Glutamine + 6.92322 prot_G01313 => Glutamate + Ammonia in the chloroplast. L-glutamine amidohydrolase (EC 1.4.7.1, 2.6.1.85, 6.3.4.2, 6.3.5.5), encoded by ATJea_5G52320. Rhea 15889, 15890; KEGG R00256; MetaNetX MNXR100030.
- Glutamate + Succinate semialdehyde + 0.448082 prot_standard => alpha-Ketoglutarate, 2-Oxoglutarate + H+, proton + 4-Aminobutanoate in the chloroplast. 4-aminobutanoate:2-oxoglutarate aminotransferase (reversible) (EC 2.6.1.19), no gene assigned. Rhea 23352, 23353; KEGG R01648; MetaNetX MNXR95186. Evidence and GPR from Uniprot or BRENDA
- H2O, water + 2-Oxoglutaramate + 0.0577463 prot_Q8RUF8 => alpha-Ketoglutarate, 2-Oxoglutarate + H+, proton + Ammonia in the chloroplast. 2-oxoglutaramate amidohydrolase (EC 3.5.1.111, 3.5.1.3), encoded by At5g12040. Rhea 32963, 32964; KEGG R00269; MetaNetX MNXR105306. Imported from aragem model, gpr from Uniprot
- H2O, water + 2-Oxosuccinamate + 9.74155 prot_Q8RUF8 => Oxaloacetate + H+, proton + Ammonia in the chloroplast. 2-oxosuccinamate amidohydrolase (EC 3.5.1.3), encoded by At5g12040. Rhea 59412, 59413; KEGG R00348; MetaNetX MNXR106485. Imported from aragem model, gpr from Uniprot
- Oxaloacetate + L-Alanine + 0.0917267 prot_G00540 => Pyruvate + Aspartate in the chloroplast. Asp aminotransferase (EC 2.6.1.12), encoded by ATJea_2G21950. Rhea 77347, 77348; KEGG R00400; MetaNetX MNXR96100.
- Pyruvate + Aspartate + 0.16866 prot_G00540 => Oxaloacetate + L-Alanine in the chloroplast. Asp aminotransferase (reversible) (EC 2.6.1.12), encoded by ATJea_2G21950. Rhea 77347, 77348; KEGG R00400; MetaNetX MNXR96100.
- Oxaloacetate + L-Alanine + 0.00606074 prot_G00962 => Pyruvate + Aspartate in the chloroplast. Asp aminotransferase (EC 2.6.1.12), encoded by ATJea_4G38860. Rhea 77347, 77348; KEGG R00400; MetaNetX MNXR96100.
- Pyruvate + Aspartate + 0.0140306 prot_G00962 => Oxaloacetate + L-Alanine in the chloroplast. Asp aminotransferase (reversible) (EC 2.6.1.12), encoded by ATJea_4G38860. Rhea 77347, 77348; KEGG R00400; MetaNetX MNXR96100.
- H2O, water + O2, oxygen + Aspartate + 1.56284 prot_G01294 => Hydrogen peroxide + Oxaloacetate + Ammonia in the chloroplast. L-Aspartic acid:oxygen oxidoreductase (deaminating) (EC 1.4.3.16), encoded by ATJea_5G22660. Rhea 19025, 19026; KEGG R00357; MetaNetX MNXR154806.
- H2O, water + Adenosine 5-triphosphate + Aspartate + Glutamine + 0.448082 prot_standard => Adenosine 5-monophosphate + Diphosphate, Pyrophosphate + Glutamate + H+, proton + L-Asparagine in the chloroplast. L-aspartate:L-glutamine amido-ligase (AMP-forming) (EC 6.3.5.4), no gene assigned. Rhea 12228, 12229; KEGG R00578; MetaNetX MNXR153021.
- H2O, water + L-Asparagine + 0.448082 prot_standard => Aspartate + Ammonia in the chloroplast. L-asparagine amidohydrolase (EC 3.5.1.1, 3.5.1.38, 3.5.5.4), no gene assigned. Rhea 21016, 21017; KEGG R00485; MetaNetX MNXR192440. Evidence and GPR from Uniprot or BRENDA
- Adenosine 5-triphosphate + Aspartate + L-Citrulline + 0.723137 prot_G01144 => Adenosine 5-monophosphate + Diphosphate, Pyrophosphate + N-(L-Arginino)succinate in the chloroplast. L-Citrulline:L-aspartate ligase (AMP-forming) (EC 6.3.4.5), encoded by ATJea_4G31660. Rhea 10932, 10933; KEGG R01954; MetaNetX MNXR138060.
- H2O, water + Succinate semialdehyde + Nicotinamide adenine dinucleotide + 0.448082 prot_standard => Nicotinamide adenine dinucleotide - reduced + Succinate + H+, proton in the chloroplast. succinate-semialdehyde:NAD+ oxidoreductase (EC 1.2.1.16, 1.2.1.24), no gene assigned. Rhea 13217, 13218; KEGG R00713; MetaNetX MNXR104540. Evidence and GPR from Uniprot or BRENDA
- H2O, water + Glutamine + 5-Phosphoribosyl 1-pyrophosphate + 0.00688849 prot_G00511 => Diphosphate, Pyrophosphate + Glutamate + 5-phospho-beta-D-ribosylaminium in the chloroplast. 5-phosphoribosylamine:diphosphate phospho-alpha-D-ribosyltransferase (glutamate-amidating) (reversible) (EC 2.4.2.14), encoded by ATJea_2G16670. Rhea 14905, 14906; KEGG R01072; MetaNetX MNXR188137.
- H2O, water + Glutamine + 5-Phosphoribosyl 1-pyrophosphate + 0.00676335 prot_G01182 => Diphosphate, Pyrophosphate + Glutamate + 5-phospho-beta-D-ribosylaminium in the chloroplast. 5-phosphoribosylamine:diphosphate phospho-alpha-D-ribosyltransferase (glutamate-amidating) (reversible) (EC 2.4.2.14), encoded by ATJea_4G41760. Rhea 14905, 14906; KEGG R01072; MetaNetX MNXR188137.
- H2O, water + Glutamine + 5-Phosphoribosyl 1-pyrophosphate + 0.00647583 prot_G01155 => Diphosphate, Pyrophosphate + Glutamate + 5-phospho-beta-D-ribosylaminium in the chloroplast. 5-phosphoribosylamine:diphosphate phospho-alpha-D-ribosyltransferase (glutamate-amidating) (reversible) (EC 2.4.2.14), encoded by ATJea_4G45750. Rhea 14905, 14906; KEGG R01072; MetaNetX MNXR188137.
- adenylo-succinate + 1.85519 prot_G01157 => Adenosine 5-monophosphate + Fumarate in the chloroplast. N6-(1,2-dicarboxyethyl)AMP AMP-lyase (fumarate-forming) (EC 4.3.2.2), encoded by ATJea_4G25610. Rhea 16853, 16854; KEGG R01083; MetaNetX MNXR190613.